GCA_900200035.1 (dienerlab/2026_strain_course): sucrose degradation VII (sucrose 3-dehydrogenase)
Organism: an organism or community that the file does not name
3 reactions and 4 genes.

1. ATP:D-fructose 6-phosphotransferase (rxn00547_c0), EC 2.7.1.1, 2.7.1.2
   ATP + D-Fructose -> H+ + ADP + D-fructose-6-phosphate  (cytosol)
   Genes: FZTC01000015_1_457 or FZTC01000019_1_396 or FZTC01000022_1_268 or FZTC01000053_1_97
   KEGG R00760; MetaNetX MNXR106668

2. ATP:D-fructose 6-phosphotransferase (rxn15081_c0), EC 2.7.1.1, 2.7.1.2
   ATP + D-Fructose -> H+ + ADP + 6-O-phosphonato-beta-D-fructofuranose  (cytosol)
   Genes: FZTC01000015_1_457 or FZTC01000019_1_396 or FZTC01000022_1_268 or FZTC01000053_1_97

3. ATP:D-fructose 6-phosphotransferase (rxn15435_c0), EC 2.7.1.1, 2.7.1.2
   ATP + FRUCTOSE -> H+ + ADP + 6-O-phosphonato-beta-D-fructofuranose  (cytosol)
   Genes: FZTC01000015_1_457 or FZTC01000019_1_396 or FZTC01000022_1_268 or FZTC01000053_1_97

Genes: FZTC01000015_1_457, FZTC01000019_1_396, FZTC01000022_1_268, FZTC01000053_1_97